One subsystem of Model Exported from COBRA Toolbox (hongzhonglu/yeast_GEM_multi_omics_analysis), a genome-scale metabolic model of Saccharomyces cerevisiae S288C: 4 reactions and 3 genes.

reaction | equation | compartment | EC | gene rule | PMID
aldehyde dehydrogenase (3-aminopropanal, NAD) | 3-aminopropanal + H2O + NAD => beta-alanine + 2 H+ + NADH | cytoplasm | - | HFD1 [YMR110C] or ALD3 [YMR169C] or ALD2 [YMR170C] | -
beta-alanine:2-oxoglutarate aminotransferase | 2-oxoglutarate + beta-alanine <=> L-glutamate + 3-oxopropanoate | cytoplasm | - | - | -
3-Oxopropanoate:NAD+ oxidoreductase (decarboxylating, CoA-acetylating) | coenzyme A + NAD + 3-oxopropanoate => acetyl-CoA + carbon dioxide + NADH | cytoplasm | - | - | -
3-Oxopropanoate:NADP+ oxidoreductase (decarboxylating, CoA-acetylating) | coenzyme A + NADP(+) + 3-oxopropanoate => acetyl-CoA + carbon dioxide + NADPH | cytoplasm | - | - | -

Subsystem: Beta-alanine metabolism